AGORA2 Escherichia coli P02997067 6: Lipopolysaccharide biosynthesis
Organism: Escherichia coli P02997067 6
30 reactions and 22 genes.

1. 3-deoxy-D-manno-octulosonic-acid 8-phosphate synthease, reversible, EC 2.5.1.55
   D-Arabinose 5-phosphate + Water + Phosphoenolpyruvate <-> 3-Deoxy-D-manno-octulosonate 8-phosphate + hydrogenphosphate  (cytosol)
   Genes: ECP029970676_RS09800

2. 3-deoxy-manno-octulosonate-8-phosphatase, EC 3.1.3.45
   Water + 3-Deoxy-D-manno-octulosonate 8-phosphate -> 3-Deoxy-D-manno-2-octulosonate + hydrogenphosphate  (cytosol)
   Genes: ECP029970676_RS21240

3. 3-deoxy-manno-octulosonate cytidylyltransferase, EC 2.7.7.38
   CTP + 3-Deoxy-D-manno-2-octulosonate -> CMP-3-deoxy-D-manno-octulosonate + Diphosphate  (cytosol)
   Genes: ECP029970676_RS07100

4. 3-deoxy-D-manno-octulosonic acid transferase, EC 2.4.99.13
   CMP-3-deoxy-D-manno-octulosonate + KDO-lipid IV(A) <-> CMP + proton + KDO(2)-lipid IV(A)  (cytosol)

5. Endotoxin Synthesis (lauroyl transferase), EC 2.3.1.-
   Dodecanoyl-ACP (n-C12:0ACP) + KDO(2)-lipid IV(A) -> acyl carrier protein + KDO(2)-lipid IV(A) with laurate  (cytosol)
   Genes: ECP029970676_RS07815 or ECP029970676_RS16600 or ECP029970676_RS13555

6. Endotoxin Synthesis (myristoyl transferase), EC 2.3.1.-
   KDO(2)-lipid IV(A) with laurate + Myristoyl-ACP (n-C14:0ACP) -> acyl carrier protein + KDO(2)-lipid (A)  (cytosol)

7. heptosyltransferase I (LPS core synthesis), EC 2.4.1.-
   ADP-L-glycero-D-manno-heptose + KDO(2)-lipid (A) -> ADP + proton + heptosyl-kdo2-lipidA  (cytosol)
   Genes: ECP029970676_RS23345

8. heptosyltransferase II (LPS core synthesis), EC 2.4.1.-
   ADP-L-glycero-D-manno-heptose + heptosyl-kdo2-lipidA -> ADP + proton + heptosyl-heptosyl-kdo2-lipidA  (cytosol)
   Genes: ECP029970676_RS23340

9. LPS heptose kinase I (LPS core synthesis), EC 2.7.1.166
   ATP + heptosyl-heptosyl-kdo2-lipidA -> ADP + proton + phospho-heptosyl-heptosyl-kdo2-lipidA  (cytosol)
   Genes: ECP029970676_RS23380

10. heptosyltransferase III (LPS core synthesis), EC 2.4.1.-
   ADP-L-glycero-D-manno-heptose + phospho-heptosyl-heptosyl-kdo2-lipidA -> ADP + proton + heptosyl-phospho-heptosyl-heptosyl-kdo2-lipidA  (cytosol)
   Genes: ECP029970676_RS23390

11. LPS heptose kinase II (LPS core synthesis), EC 2.7.1.167
   ATP + heptosyl-phospho-heptosyl-heptosyl-kdo2-lipidA -> ADP + proton + phospho-heptosyl-phospho-heptosyl-heptosyl-kdo2-lipidA  (cytosol)
   Genes: ECP029970676_RS23365

12. 3-deoxy-D-manno-octulosonic acid transferase III (LPS core biosynthesis), EC 2.4.99.12
   CMP-3-deoxy-D-manno-octulosonate + phospho-heptosyl-phospho-heptosyl-heptosyl-kdo2-lipidA -> CMP + proton + kdo-phospho-heptosyl-phospho-heptosyl-heptosyl-kdo2-lipidA  (cytosol)

13. rhamnosyltransferase I (LPS core biosynthesis), EC 2.4.1.-
   dTDP-L-rhamnose + kdo-phospho-heptosyl-phospho-heptosyl-heptosyl-kdo2-lipidA -> dTDP + proton + inner core oligosaccharide lipid A (E coli)  (cytosol)

14. glucosyltransferase I (LPS core synthesis), EC 2.4.1.-
   inner core oligosaccharide lipid A (E coli) + UDPglucose -> glucosyl-inner core oligosaccharide lipid A + proton + UDP  (cytosol)
   Genes: ECP029970676_RS23385

15. galactosyltransferase I (LPS core synthesis), EC 2.4.1.-
   glucosyl-inner core oligosaccharide lipid A + UDPglucose -> galactosyl-glucosyl-inner core oligosaccharide lipid A + proton + UDP  (cytosol)

16. glucosyltransferase II (LPS core synthesis), EC 2.4.1.-
   galactosyl-glucosyl-inner core oligosaccharide lipid A + UDPglucose -> glucosyl-galactosyl-glucosyl-inner core oligosaccharide lipid A + proton + UDP  (cytosol)

17. glucosyltransferase III (LPS core synthesis), EC 2.4.1.-
   glucosyl-galactosyl-glucosyl-inner core oligosaccharide lipid A + UDPglucose -> glucosyl-glucosyl-galactosyl-glucosyl-inner core oligosaccharide lipid A + proton + UDP  (cytosol)
   Genes: ECP029970676_RS23360

18. heptosyltransferase IV (LPS core synthesis), EC 2.4.1.56
   ADP-L-glycero-D-manno-heptose + glucosyl-glucosyl-galactosyl-glucosyl-inner core oligosaccharide lipid A -> ADP + core oligosaccharide lipid A + proton  (cytosol)

19. 3-deoxy-D-manno-octulosonic acid transferase, EC 2.4.99.12
   CMP-3-deoxy-D-manno-octulosonate + 2,3,23-Tetrakis(beta-hydroxymyristoyl)-D-glucosaminyl-1,6-beta-D-glucosamine 1,4-bisphosphate -> CMP + proton + KDO-lipid IV(A)  (cytosol)

20. sedoheptulose 7-phosphate isomerase (reversible), EC 5.3.1.-
   Sedoheptulose 7-phosphate <-> D-Glycero-D-manno-heptose 7-phosphate  (cytosol)

21. D-glycero-D-manno-heptose 7-phosphate kinase, EC 2.7.1.167, 2.7.7.70
   ATP + D-Glycero-D-manno-heptose 7-phosphate -> ADP + D-Glycero-D-manno-heptose 1,7-bisphosphate + proton  (cytosol)

22. D-glycero-D-manno-heptose 1,7-bisphosphate phosphatase, EC 3.1.3.82, 3.1.3.83
   D-Glycero-D-manno-heptose 1,7-bisphosphate + Water -> D-Glycero-D-manno-heptose 1-phosphate + hydrogenphosphate  (cytosol)
   Genes: ECP029970676_RS03320

23. D-glycero-D-manno-hepose 1-phosphate adenyltransferase, EC 2.7.1.167, 2.7.7.70
   ATP + D-Glycero-D-manno-heptose 1-phosphate + proton -> ADP-D-glycero-D-manno-heptose + Diphosphate  (cytosol)

24. ADP-D-glycero-D-manno-heptose epimerase, EC 5.1.3.20
   ADP-D-glycero-D-manno-heptose -> ADP-L-glycero-D-manno-heptose  (cytosol)
   Genes: ECP029970676_RS23335

25. dTDP-4-dehydrorhamnose reductase, reversible, EC 1.1.1.133
   dTDP-4-dehydro-6-deoxy-L-mannose(2-) + proton + Nicotinamide adenine dinucleotide phosphate - reduced <-> dTDP-L-rhamnose + Nicotinamide adenine dinucleotide phosphate  (cytosol)
   Genes: ECP029970676_RS14665 or ECP029970676_RS14640

26. UDP-3-O-acetylglucosamine deacetylase, EC 3.5.1.108
   Water + UDP-3-O-(3-hydroxytetradecanoyl)-N-acetylglucosamine -> Acetate + UDP-3-O-(3-hydroxytetradecanoyl)-D-glucosamine  (cytosol)
   Genes: ECP029970676_RS02785

27. UDP-3-O-(3-hydroxymyristoyl)glucosamine acyltransferase, EC 2.3.1.191
   (R)-3-Hydroxytetradecanoyl-[acyl-carrier protein] + UDP-3-O-(3-hydroxytetradecanoyl)-D-glucosamine -> acyl carrier protein + proton + UDP-2,3-bis(3-hydroxytetradecanoyl)glucosamine  (cytosol)
   Genes: ECP029970676_RS03195

28. Lipid A disaccaride synthase, EC 2.4.1.182
   2,3-Bis(3-hydroxytetradecanoyl)-beta-D-glucosaminyl 1-phosphate + UDP-2,3-bis(3-hydroxytetradecanoyl)glucosamine -> proton + Lipid A Disaccharide + UDP  (cytosol)
   Genes: ECP029970676_RS03210

29. Tetraacyldisaccharide 4kinase, EC 2.7.1.130
   ATP + Lipid A Disaccharide -> ADP + proton + 2,3,23-Tetrakis(beta-hydroxymyristoyl)-D-glucosaminyl-1,6-beta-D-glucosamine 1,4-bisphosphate  (cytosol)
   Genes: ECP029970676_RS07085

30. UDP-sugar hydrolase, EC 3.6.1.45
   Water + UDP-2,3-bis(3-hydroxytetradecanoyl)glucosamine -> 2 proton + 2,3-Bis(3-hydroxytetradecanoyl)-beta-D-glucosaminyl 1-phosphate + UMP  (cytosol)
   Genes: ECP029970676_RS05060

Genes: ECP029970676_RS23335, ECP029970676_RS07815, ECP029970676_RS16600, ECP029970676_RS13555, ECP029970676_RS23385, ECP029970676_RS23360, ECP029970676_RS03320, ECP029970676_RS23380, ECP029970676_RS23365, ECP029970676_RS23345, ECP029970676_RS23340, ECP029970676_RS23390, ECP029970676_RS07100, ECP029970676_RS21240, ECP029970676_RS09800, ECP029970676_RS03210, ECP029970676_RS14665, ECP029970676_RS14640, ECP029970676_RS07085, ECP029970676_RS03195, ECP029970676_RS02785, ECP029970676_RS05060